Propanoate metabolism in Bacillus cereus VDM062
Subsystem of AGORA2 Bacillus cereus VDM062, a genome-scale metabolic model of Bacillus cereus VDM062, version 2.01. It holds 15 reactions and 43 genes.

- 2-Hydroxybutyrate + NAD+ ⇌ 2-Oxobutanoate + H+ + NADH in the cytosol. 2-Hydroxybutyrate:NAD+ Oxidoreductase (EC 1.1.1.27), encoded by IKS_RS19130 or IKS_RS04660 or WP_002012312.1 or WP_000715348.1 or IKS_RS04085 or WP_002034621.1.
- 2-Oxobutanoate + CoA → Formate + Propanoyl-CoA in the cytosol. 2-Oxobutanoate formate lyase (EC 2.3.1.54), encoded by IKS_RS25950.
- H2O + Oxaloacetate + Propanoyl-CoA → 2-methylcitrate(3-) + CoA + H+ in the cytosol. 2-Methylcitrate Synthase (EC 2.3.3.5), encoded by IKS_RS17040 or IKS_RS22830.
- 2-methylcitrate(3-) → (Z)-but-2-ene-1,2,3-tricarboxylate + H2O in the cytosol. 2-methylcitrate dehydratase (EC 4.2.1.79), encoded by IKS_RS17035 or WP_002031844.1.
- (Z)-but-2-ene-1,2,3-tricarboxylate + H2O ⇌ (2S,3R)-3-hydroxybutane-1,2,3-tricarboxylate in the cytosol. 2-Methylisocitrate Dehydratase (EC 4.2.1.99), encoded by IKS_RS11270.
- (2S,3R)-3-hydroxybutane-1,2,3-tricarboxylate ⇌ Pyruvate + Succinate in the cytosol. methylisocitrate lyase (EC 4.1.3.30), encoded by WP_002031847.1 or IKS_RS17030.
- Malonyl-CoA + Pyruvate ⇌ Acetyl-CoA + Oxaloacetate in the cytosol. Malonyl CoA pyruvate carboxytransferase, encoded by WP_002128846.1 or IKS_RS09655.
- (S)-methylmalonyl-CoA(5-) + Pyruvate ⇌ Oxaloacetate + Propanoyl-CoA in the cytosol. S 2 Methyl 3 oxopropanoyl CoA pyruvate carboxyltransferase, encoded by WP_002128846.1 or IKS_RS09655.
- phosphate + Propanoyl-CoA → CoA + Propanoyl phosphate in the cytosol. Phosphate acetyltransferase (EC 2.3.1.8), encoded by IKS_RS02130 or WP_000067219.1.
- ADP + Propanoyl phosphate ⇌ ATP + Propionate in the cytosol. Propionate kinase (EC 2.7.2.1), encoded by IKS_RS05915 or WP_002129402.1.
- ATP + CoA + Propionate → ADP + phosphate + Propanoyl-CoA in the cytosol. Acetate Coenzyme A Ligase (ADP-Forming) (EC 6.2.1.13), encoded by unknown gene and IKS_RS05775.
- Acetoacetate + ATP + CoA → Acetoacetyl-CoA + AMP + Diphosphate in the cytosol. Acetoacetyl Coenzyme A:Acetate Coa-Transferase (EC 6.2.1.16), encoded by (WP_002167835.1 or IKS_RS23950 or WP_002188689.1 or IKS_RS15750 or IKS_RS19235 or IKS_RS22980 or IKS_RS12265 or WP_002188474.1 or WP_002192439.1 or IKS_RS19225 or IKS_RS11210 or IKS_RS06445 or IKS_RS19110 or IKS_RS13950) and IKS_RS16010.
- ATP + H+ + Isobutyrate, 2-Methylpropanoate ⇌ 2-Methylpropanoyl phosphate + ADP in the cytosol. ATP:branched-chain-fatty-acid 1-phosphotransferase, encoded by WP_002189143.1 or WP_002088068.1.
- Homocitrate ⇌ H2O + cis-Homoaconitate (iAF692) in the cytosol. 2-Hydroxybutane-1,2,4-tricarboxylate hydro-lyase, encoded by WP_002193086.1.
- CoA + 3-oxopropanoate + NADP+ ⇌ H+ + Malonyl-CoA + NADPH in the cytosol. 3-Oxopropanoate:NADP+ oxidoreductase (decarboxylating, CoA-acetylating), encoded by IKS_RS10350 or WP_002014577.1 or WP_002189587.1 or IKS_RS16630.

Genes: IKS_RS19130, IKS_RS04660, WP_002012312.1, WP_000715348.1, IKS_RS04085, WP_002034621.1, WP_002167835.1, IKS_RS23950, WP_002188689.1, IKS_RS15750, IKS_RS19235, IKS_RS22980, IKS_RS12265, WP_002188474.1, WP_002192439.1, IKS_RS19225, IKS_RS11210, IKS_RS06445, IKS_RS19110, IKS_RS13950, IKS_RS16010, IKS_RS05775, WP_002189143.1, WP_002088068.1, WP_002128846.1, IKS_RS09655, IKS_RS17035, WP_002031844.1, WP_002193086.1, WP_002031847.1, IKS_RS17030, IKS_RS17040, IKS_RS22830, IKS_RS11270, IKS_RS10350, WP_002014577.1, WP_002189587.1, IKS_RS16630, IKS_RS25950, IKS_RS05915, WP_002129402.1, IKS_RS02130, WP_000067219.1